One subsystem of blankName (saracardoso/Metabolic_Models), a genome-scale metabolic model of Homo sapiens: 4034 reactions and 586 genes (part 17 of 21).

- 5,15-DiHETE [cytosol] + ATP [cytosol] + H2O [cytosol] -> ADP [cytosol] + H+ [cytosol] + Pi [cytosol] + 5,15-DiHETE [extracellular]. Transport (ATP-Dependent) into Extracellular Space (EC 3.6.3.44), encoded by ABCC1 or ABCC4. PMID 18353444, 23945567.
- 15-deoxy-prostaglandin J2 [cytosol] + ATP [cytosol] + H2O [cytosol] -> ADP [cytosol] + H+ [cytosol] + Pi [cytosol] + 15-deoxy-prostaglandin J2 [extracellular]. Transport (ATP-Dependent) into Extracellular Space, encoded by ABCC1 or ABCC4. PMID 12835412, 18353444. Closed in the default model.
- 11-dehydro-thromboxane B2 [cytosol] + ATP [cytosol] + H2O [cytosol] -> ADP [cytosol] + H+ [cytosol] + Pi [cytosol] + 11-dehydro-thromboxane B2 [extracellular]. Transport (ATP-Dependent) into Extracellular Space (EC 3.6.3.44), encoded by ABCC1 or ABCC4. PMID 12835412, 18353444.
- quinonoid dihydrobiopterin [extracellular] <-> quinonoid dihydrobiopterin [cytosol]. Transport by Ent1/Ent2 into Extracellular Space, encoded by SLC29A1 or SLC29A2. PMID 20956085.
- ATP [cytosol] + H2O [cytosol] + sphingosine-1-phosphate [cytosol] -> ADP [cytosol] + H+ [cytosol] + Pi [cytosol] + sphingosine-1-phosphate [extracellular]. Export Mediated by ATP Binding Cassette (ABC) Transporters (EC 3.6.3.44), encoded by ABCC1 or ABCA1. Closed in the default model.
- tyramine [cytosol] -> tyramine [extracellular]. Tyraminium Transport, Cytosol (EC 3.6.3.44), encoded by SLC22A2 or SLC22A3 or SLC22A1. PMID 16722235. Closed in the default model.
- 1,3-diaminopropane [cytosol] <-> 1,3-diaminopropane [extracellular]. Facilitated Diffusion Through Uniport Octs Transporters into Extracellular Space, encoded by SLC22A2 or SLC22A3 or SLC22A1. PMID 23458604, 21128598.
- 3,4-dihydroxyphenylacetate [cytosol] <-> 3,4-dihydroxyphenylacetate [extracellular]. (3, 4-Dihydroxyphenyl)Acetate (Dopac) Transport, Cytosol, encoded by SLC22A8 or SLC22A6. PMID 14737013.
- 3,4-dihydroxymandelate [cytosol] <-> 3,4-dihydroxymandelate [extracellular]. 3, 4-Dihydroxymandelate Transport, Cytosol, encoded by SLC22A8 or SLC22A6. PMID 14737013.
- 5-methoxytryptophol [cytosol] <-> 5-methoxytryptophol [extracellular]. 5-Methoxytryptophol Transport, Cytosol, encoded by SLC22A8 or SLC22A6. PMID 14737013.
- isobutyrylglycine [mitochondria] -> isobutyrylglycine [cytosol]. Transport of Isobutyrylglycine into Cytosol, no gene assigned. PMID 20836999.
- isobutyrylglycine [cytosol] -> isobutyrylglycine [extracellular]. Transport of Isobutyrylglycine into Extracellular Space (EC 3.1.2.2), no gene assigned. PMID 20836999.
- N-acetyl-L-cysteine [mitochondria] <-> N-acetyl-L-cysteine [cytosol]. Transport of N-Acetyl-L-Cysteine into Cytosol, no gene assigned.
- N-acetyl-L-cysteine [cytosol] <-> N-acetyl-L-cysteine [extracellular]. Transport of N-Acetyl-L-Cysteine into Extracellular Space, no gene assigned.
- 4-coumarate [mitochondria] <-> 4-coumarate [cytosol]. Transport of Trans-4-Coumarate, Mitochondrial, no gene assigned.
- 4-hydroxybenzoate [cytosol] -> 4-hydroxybenzoate [extracellular]. Transport of 4-Hydroxybenzoate, Extracellular Space, no gene assigned.
- succinate semialdehyde [mitochondria] -> succinate semialdehyde [cytosol]. Transport of Succinic Semialdehyde, Mitochondrial, no gene assigned. Closed in the default model.
- succinate semialdehyde [cytosol] -> succinate semialdehyde [extracellular]. Transport of Succinic Semialdehyde, Extracellular Space (EC 3.1.2.2), no gene assigned. Closed in the default model.
- 15(R)-HEPE [endoplasmic reticulum] + ATP [endoplasmic reticulum] + H2O [endoplasmic reticulum] -> 15(R)-HEPE [cytosol] + ADP [endoplasmic reticulum] + H+ [endoplasmic reticulum] + Pi [endoplasmic reticulum]. Transport of 15(R)-HEPE, Endoplasmatic Reticulum, Active Transport, no gene assigned. PMID 24653705, 9831619, 5555776, 23104810. Closed in the default model.
- 15(R)-HEPE [cytosol] + ATP [cytosol] + H2O [cytosol] -> ADP [cytosol] + H+ [cytosol] + Pi [cytosol] + 15(R)-HEPE [extracellular]. Transport of 15(R)-HEPE, Extracellular Space, Active Transport (EC 3.1.2.2), no gene assigned. PMID 24653705, 9831619, 5555776, 23104810.
- ecgonine-methyl ester [endoplasmic reticulum] <-> ecgonine-methyl ester [cytosol]. Transport of Succinic Semialdehyde, Mitochondrial, no gene assigned.
- ecgonine-methyl ester [cytosol] <-> ecgonine-methyl ester [extracellular]. Transport of Succinic Semialdehyde, Extracellular Space, no gene assigned.
- 12-hydroxy-arachidonate [endoplasmic reticulum] + ATP [endoplasmic reticulum] + H2O [endoplasmic reticulum] -> ADP [endoplasmic reticulum] + H+ [endoplasmic reticulum] + Pi [endoplasmic reticulum] + 12-hydroxy-arachidonate [cytosol]. Transport of 12 Hydroxy Arachidonic Acid, Endoplasmatic Reticulum, Active Transport, no gene assigned. PMID 9831619, 5555776, 23104810.
- ATP [cytosol] + H2O [cytosol] + 12-hydroxy-arachidonate [cytosol] -> ADP [cytosol] + H+ [cytosol] + Pi [cytosol] + 12-hydroxy-arachidonate [extracellular]. Transport of 12 Hydroxy Arachidonic Acid, Extracellular Space, Active Transport, no gene assigned. PMID 9831619, 5555776, 23104810.
- 18-hydroxy-arachidonate [endoplasmic reticulum] + ATP [endoplasmic reticulum] + H2O [endoplasmic reticulum] -> ADP [endoplasmic reticulum] + H+ [endoplasmic reticulum] + Pi [endoplasmic reticulum] + 18-hydroxy-arachidonate [cytosol]. Transport of 18 Hydroxy Arachidonic Acid, Endoplasmatic Reticulum, Active Transport, no gene assigned. PMID 9831619, 5555776, 23104810.
- ATP [cytosol] + H2O [cytosol] + 18-hydroxy-arachidonate [cytosol] -> ADP [cytosol] + H+ [cytosol] + Pi [cytosol] + 18-hydroxy-arachidonate [extracellular]. Transport of 18 Hydroxy Arachidonic Acid, Extracellular Space, Active Transport, no gene assigned. PMID 9831619, 5555776, 23104810.
- squalene [endoplasmic reticulum] -> squalene [cytosol]. Transport of Squalene, Endoplasmatic Reticulum, within Chylomicron, no gene assigned. PMID 10998465. Closed in the default model.
- squalene [cytosol] -> squalene [extracellular]. Transport of Squalene, Extracellular Space, within Chylomicron, no gene assigned. PMID 10998465.
- 5-guanidino-2-oxopentanoate [peroxisome] <-> 5-guanidino-2-oxopentanoate [cytosol]. Transport of 5-Guanidino-2-Oxopentanoic Acid, Peroxisomal, no gene assigned.
- 5-guanidino-2-oxopentanoate [cytosol] <-> 5-guanidino-2-oxopentanoate [extracellular]. Transport of 5-Guanidino-2-Oxopentanoic Acid, Extracellular, no gene assigned.
- ATP [cytosol] + dehydroepiandrosterone [cytosol] + H2O [cytosol] -> ADP [cytosol] + H+ [cytosol] + Pi [cytosol] + dehydroepiandrosterone [extracellular]. Transport of 3Beta-Hydroxyandrost-5-En-17-One, no gene assigned. PMID 15448171.
- 16alpha-hydroxydehydroepiandrosterone [endoplasmic reticulum] + ATP [cytosol] + H2O [cytosol] -> ADP [cytosol] + H+ [cytosol] + Pi [cytosol] + 16alpha-hydroxydehydroepiandrosterone [cytosol]. Transport of 16Alpha-Hydroxydehydroepiandrosterone, Endoplasmatic Reticulum, no gene assigned. PMID 15290871.
- ATP [cytosol] + H2O [cytosol] + 16alpha-hydroxydehydroepiandrosterone [cytosol] -> ADP [cytosol] + H+ [cytosol] + Pi [cytosol] + 16alpha-hydroxydehydroepiandrosterone [extracellular]. Transport of 16Alpha-Hydroxydehydroepiandrosterone, Extracellular, encoded by ABCB1. PMID 15290871.
- 5alpha-androstane-3,17-dione [endoplasmic reticulum] + ATP [cytosol] + H2O [cytosol] -> 5alpha-androstane-3,17-dione [cytosol] + ADP [cytosol] + H+ [cytosol] + Pi [cytosol]. Transport of 5Alpha-Androstane-3, 17-Dione, Endoplasmatic Reticulum, no gene assigned. PMID 15290871. Closed in the default model.
- 5alpha-androstane-3,17-dione [cytosol] + ATP [cytosol] + H2O [cytosol] -> ADP [cytosol] + H+ [cytosol] + Pi [cytosol] + 5alpha-androstane-3,17-dione [extracellular]. Transport of 5Alpha-Androstane-3, 17-Dione, Extracellular, encoded by ABCB1. PMID 15290871.
- ATP [cytosol] + estrone [cytosol] + H2O [cytosol] -> ADP [cytosol] + H+ [cytosol] + Pi [cytosol] + estrone [extracellular]. Transport of Estrone, Extracellular, no gene assigned. PMID 15290871, 11105986.
- 2-hydroxyestrone [cytosol] + ATP [cytosol] + H2O [cytosol] -> ADP [cytosol] + H+ [cytosol] + Pi [cytosol] + 2-hydroxyestrone [extracellular]. Transport of 2-Hydroxyestrone, Extracellular, no gene assigned. PMID 15290871, 11105986.
- cholesterol-ester-palm [endoplasmic reticulum] -> cholesterol-ester-palm [cytosol]. Transport of Cholesterol-Ester-Palm, Endoplasmatic Reticulum, within Lipoproteins, no gene assigned. PMID 10998465. Closed in the default model.
- cholesterol-ester-palm [cytosol] -> cholesterol-ester-palm [extracellular]. Transport of Cholesterol-Ester-Palm, Extracellular Space, within Lipoproteins, no gene assigned. PMID 10998465. Closed in the default model.
- 24-hydroxycholesterol [endoplasmic reticulum] -> 24-hydroxycholesterol [cytosol]. Transport of (24S)-24-Hydroxycholesterol, Endoplasmatic Reticulum, within Lipoproteins, no gene assigned. PMID 10998465. Closed in the default model.
- 24-hydroxycholesterol [cytosol] -> 24-hydroxycholesterol [extracellular]. Transport of (24S)-24-Hydroxycholesterol, Extracellular Space, within Lipoproteins, no gene assigned. PMID 10998465.
- 25-hydroxycholesterol [endoplasmic reticulum] -> 25-hydroxycholesterol [cytosol]. Transport of 25-Hydroxycholesterol, Endoplasmatic Reticulum, within Lipoproteins, no gene assigned. PMID 10998465.
- 25-hydroxycholesterol [cytosol] -> 25-hydroxycholesterol [extracellular]. Transport of 25-Hydroxycholesterol, Extracellular Space, within Lipoproteins, no gene assigned. PMID 10998465.
- desmosterol [endoplasmic reticulum] -> desmosterol [cytosol]. Transport of Desmosterol, Endoplasmatic Reticulum, within Lipoproteins, no gene assigned. PMID 10998465. Closed in the default model.
- desmosterol [cytosol] -> desmosterol [extracellular]. Transport of Desmosterol, Extracellular Space, within Lipoproteins, no gene assigned. PMID 10998465.
- 3-iodo-L-tyrosine [cytosol] + Na+ [extracellular] <-> Na+ [cytosol] + 3-iodo-L-tyrosine [extracellular]. Transport of 3-Iodo-L-Tyrosine, no gene assigned.
- 3,5-diiodo-L-tyrosine [cytosol] + Na+ [extracellular] <-> Na+ [cytosol] + 3,5-diiodo-L-tyrosine [extracellular]. Transport of 3, 5-Diiodo-L-Tyrosine, no gene assigned.
- 13-cis-retinoate [cytosol] <-> 13-cis-retinoate [extracellular]. Transport of 13-Cis-Retinoate, no gene assigned.
- 9-cis-retinoate [cytosol] <-> 9-cis-retinoate [extracellular]. Transport of 9-Cis-Retinoate, no gene assigned.
- 2,5-dihydroxybenzoate [cytosol] <-> 2,5-dihydroxybenzoate [extracellular]. 2, 5-Dihydroxybenzoate Diffusion, Cytosol, no gene assigned.
- formyl-N-acetyl-5-methoxykynurenamine [cytosol] <-> formyl-N-acetyl-5-methoxykynurenamine [extracellular]. Formyl-N-Acetyl-5-Methoxykynurenamine Diffusion, Cytosol, no gene assigned.
- peroxynitrite [cytosol] <-> peroxynitrite [extracellular]. Peroxynitrite Diffusion, Cytosol, no gene assigned. PMID 19267456.
- homocysteine-thiolactone [cytosol] <-> homocysteine-thiolactone [extracellular]. Transport of HomocysteineThiolactone, no gene assigned. PMID 22406444.
- ATP [cytosol] + gamma-glutamyl-cysteine [cytosol] + H2O [cytosol] -> ADP [cytosol] + H+ [cytosol] + Pi [cytosol] + gamma-glutamyl-cysteine [extracellular]. Transport (ATP-Dependent) into Extracellular Space, no gene assigned. PMID 12897433.
- melatonin [cytosol] -> melatonin [extracellular]. Melatonin Diffusion, Cytosol, no gene assigned. PMID 15649735.
- 6-hydroxymelatonin [cytosol] -> 6-hydroxymelatonin [extracellular]. 6-Hydroxymelatonin Diffusion, Cytosol, no gene assigned.
- picolinic acid [cytosol] <-> picolinic acid [extracellular]. Assumed Passive Diffusion into Extracellular Space, no gene assigned.
- uroporphyrin I [cytosol] <-> uroporphyrin I [extracellular]. Assumed Passive Diffusion into Extracellular Space, no gene assigned.
- porphobilinogen [cytosol] <-> porphobilinogen [extracellular]. Assumed Passive Diffusion into Extracellular Space, no gene assigned.
- propane-1,2-diol [cytosol] <-> propane-1,2-diol [extracellular]. Assumed Passive Diffusion into Extracellular Space, no gene assigned.
- S-adenosylmethioninamine [cytosol] -> S-adenosylmethioninamine [extracellular]. Assumed Passive Diffusion into Extracellular Space, no gene assigned. PMID 12031851. Closed in the default model.
- L-xylulose [cytosol] <-> L-xylulose [extracellular]. Assumed Passive Diffusion into Extracellular Space, no gene assigned.
- D-xylulose [cytosol] <-> D-xylulose [extracellular]. Assumed Passive Diffusion into Extracellular Space, no gene assigned.
- D-gluconic acid [cytosol] <-> D-gluconic acid [extracellular]. Assumed Passive Diffusion into Extracellular Space, no gene assigned.
- malonic-dialdehyde [cytosol] <-> malonic-dialdehyde [extracellular]. Assumed Passive Diffusion into Extracellular Space, no gene assigned. PMID 7132582.
- imidazole-4-acetate [extracellular] <-> imidazole-4-acetate [cytosol]. Assumed Passive Diffusion into Extracellular Space, no gene assigned.
- sphinganine [extracellular] <-> sphinganine [cytosol]. Passive Diffusion into Extracellular Space, no gene assigned. PMID 16009329, 25133174.
- sphinganine [cytosol] <-> sphinganine [endoplasmic reticulum]. MAR08737, no gene assigned.
- 2-arachidonoylglycerol [cytosol] <-> 2-arachidonoylglycerol [extracellular]. Assumed Passive Diffusion into Extracellular Space, no gene assigned. PMID 16808043, 25817877.
- 12,13-hydroxyoctadec-9(z)-enoate [cytosol] + ATP [cytosol] + H2O [cytosol] -> ADP [cytosol] + H+ [cytosol] + Pi [cytosol] + 12,13-hydroxyoctadec-9(z)-enoate [extracellular]. Transport (ATP-Dependent) into Extracellular Space, no gene assigned. PMID 9831619, 5555776, 23104810.
- 9,10-hydroxyoctadec-12(Z)-enoate [cytosol] + ATP [cytosol] + H2O [cytosol] -> ADP [cytosol] + H+ [cytosol] + Pi [cytosol] + 9,10-hydroxyoctadec-12(Z)-enoate [extracellular]. Transport (ATP-Dependent) into Extracellular Space, no gene assigned. PMID 9831619, 5555776, 23104810.
- fructose-1,6-bisphosphate [cytosol] <-> fructose-1,6-bisphosphate [extracellular]. Transport to Extracellular Space, no gene assigned.
- cocaine [extracellular] <-> cocaine [cytosol]. Transport of Cocaine, no gene assigned.
- cocaine [cytosol] <-> cocaine [endoplasmic reticulum]. Transport of Cocaine, Endoplasmic Reticulum, no gene assigned.
- 5-amino-2-oxopentanoic acid [peroxisome] <-> 5-amino-2-oxopentanoic acid [cytosol]. Transport of 5-Amino-2-Oxopentanoic Acid, Peroxisome, no gene assigned.
- 5-amino-2-oxopentanoic acid [cytosol] <-> 5-amino-2-oxopentanoic acid [extracellular]. Transport of 5-Amino-2-Oxopentanoic Acid, Extracellular, no gene assigned.
- lanosterol [endoplasmic reticulum] -> lanosterol [cytosol]. Transport of Lanosterol, Endoplasmic Reticulum, no gene assigned. Closed in the default model.
- lanosterol [cytosol] -> lanosterol [extracellular]. Transport of Lanosterol, no gene assigned. PMID 10998465.
- Dopamine 4-O-Sulphate [cytosol] -> Dopamine 4-O-Sulphate [extracellular]. Dopamine 4-0-Sulfate Transport (Diffusion), no gene assigned. PMID 23826355.
- ATP [cytosol] + H2O [cytosol] + Dopamine-4-O-Glucuronide [cytosol] -> ADP [cytosol] + H+ [cytosol] + Pi [cytosol] + Dopamine-4-O-Glucuronide [extracellular]. Dopamine 4-O-Glucuronide Transport (EC 3.6.3.44), encoded by ABCC1. Closed in the default model.
- ATP [cytosol] + H2O [cytosol] + Dopamine-3-O-Glucuronide [cytosol] -> ADP [cytosol] + H+ [cytosol] + Pi [cytosol] + Dopamine-3-O-Glucuronide [extracellular]. Dopamine 3-O-Glucuronide Transport (EC 3.6.3.44), encoded by ABCC1. PMID 8640791. Closed in the default model.
- 5-S-glutathionyl-L-dopa [cytosol] + ATP [cytosol] + H2O [cytosol] -> ADP [cytosol] + H+ [cytosol] + Pi [cytosol] + 5-S-glutathionyl-L-dopa [extracellular]. Transport of 5-S-Glutathionyl-L-Dopa (EC 3.6.3.44), encoded by RALBP1 or ABCC1. PMID 9164836. Closed in the default model.
- 5-S-cysteinyldopa [cytosol] -> 5-S-cysteinyldopa [extracellular]. Transport of 5-S-Cysteinyldopa, no gene assigned. Closed in the default model.
- ATP [cytosol] + H2O [cytosol] + 4-S-Glutathionyl-5,6-Dihydroxyindoline [cytosol] -> ADP [cytosol] + H+ [cytosol] + Pi [cytosol] + 4-S-Glutathionyl-5,6-Dihydroxyindoline [extracellular]. Transport of 4-S-Glutathionyl-5, 6-Dihydroxyindoline, no gene assigned. Closed in the default model.
- 5-S-Cysteinyldopamine [cytosol] -> 5-S-Cysteinyldopamine [extracellular]. Transport of 5-S-Cysteinyldopamine, no gene assigned. Closed in the default model.
- 5-S-glutathionyl-dopamine [cytosol] + ATP [cytosol] + H2O [cytosol] -> ADP [cytosol] + H+ [cytosol] + Pi [cytosol] + 5-S-glutathionyl-dopamine [extracellular]. Transport of 5-S-Glutathionyl-Dopamine (EC 3.6.3.44), encoded by RALBP1 or ABCC1. Closed in the default model.
- 6,7-dihydroxy-1,2,3,4-tetrahydroisoquinoline [cytosol] -> 6,7-dihydroxy-1,2,3,4-tetrahydroisoquinoline [extracellular]. Transport of 6, 7-Dihydroxy-1, 2, 3, 4-Tetrahydroisoquinoline, no gene assigned. PMID 8420138. Closed in the default model.
- 1,2-dehydrosalsolinol [cytosol] -> 1,2-dehydrosalsolinol [extracellular]. Transport of 6, 7-Dihydroxy-1, 2, 3, 4-Tetrahydroisoquinoline, no gene assigned. PMID 8420138. Closed in the default model.
- GA1 [extracellular] -> GA1 [lysosome]. Ganglioside Ga1 (Asialo Gm1) Endocytosis, no gene assigned.
- Galactosyl Glucosyl Ceramide [extracellular] -> Galactosyl Glucosyl Ceramide [Golgi apparatus]. Lactosylceramide Endocytosis, no gene assigned. Closed in the default model.
- Galactosyl Glucosyl Ceramide [extracellular] -> Galactosyl Glucosyl Ceramide [lysosome]. Lactosylceramide Endocytosis, no gene assigned. Closed in the default model.
- GD3 [extracellular] -> GD3 [Golgi apparatus]. Ganglioside Gd3 Endocytosis, no gene assigned.
- GD3 [extracellular] -> GD3 [lysosome]. Ganglioside Gd3 Endocytosis, no gene assigned. Closed in the default model.
- GD3 [lysosome] -> GD3 [cytosol]. Transport of Gd3, Lysosomal, no gene assigned.
- Ganglioside Gm1 [extracellular] -> Ganglioside Gm1 [lysosome]. Ganglioside Gm1 Endocytosis, no gene assigned. Closed in the default model.
- GM2 [extracellular] -> GM2 [Golgi apparatus]. Ganglioside Gm2 Endocytosis, no gene assigned.
- GM2 [extracellular] -> GM2 [lysosome]. Ganglioside Gm2 Endocytosis, no gene assigned.
- 19-hydroxytestosterone [cytosol] -> 19-hydroxytestosterone [endoplasmic reticulum]. Omega Hydroxy Testosterone Transport, no gene assigned. Closed in the default model.
- UDP-galactose [cytosol] -> UDP-galactose [nucleus]. UDPgalactose Transport (Nuclear), no gene assigned. Closed in the default model.
- UDP-galactose [cytosol] -> UDP-galactose [endoplasmic reticulum]. UDPgalactose Transport, Endoplasmatic Reticulum, no gene assigned. Closed in the default model.
- (9Z,12Z,15Z,18Z)-tetracosatetraenoyl-CoA [cytosol] <-> (9Z,12Z,15Z,18Z)-tetracosatetraenoyl-CoA [mitochondria]. Fatty Acid Intracellular Transport, Mitochondrial, no gene assigned.
- (6Z,9Z,12Z,15Z,18Z)-tetracosapentaenoyl-CoA [cytosol] <-> (6Z,9Z,12Z,15Z,18Z)-tetracosapentaenoyl-CoA [mitochondria]. Fatty Acid Intracellular Transport, Mitochondrial, no gene assigned.
- (9Z,12Z,15Z,18Z,21Z)-tetracosapentaenoyl-CoA [cytosol] <-> (9Z,12Z,15Z,18Z,21Z)-tetracosapentaenoyl-CoA [mitochondria]. Fatty Acid Intracellular Transport, Mitochondrial, no gene assigned.
- 3,4-Dihydroxyphenylethanol [extracellular] <-> 3,4-Dihydroxyphenylethanol [cytosol]. Transport of 3, 4-Dihydroxyphenylethanol via Passive Diffusion, no gene assigned.
- D-galactosyl-N-acylsphingosine [cytosol] -> D-galactosyl-N-acylsphingosine [endoplasmic reticulum]. Galactocerebroside Intracellular Transport, no gene assigned. Closed in the default model.
- D-galactosyl-N-acylsphingosine [cytosol] -> D-galactosyl-N-acylsphingosine [nucleus]. Galactocerebroside Intracellular Transport, no gene assigned. Closed in the default model.
- ceramide pool [cytosol] -> ceramide pool [nucleus]. Ceramide Transport Protei, no gene assigned. Closed in the default model.
- GD1a [Golgi apparatus] -> GD1a [cytosol]. Transport of Gd1A, no gene assigned. Closed in the default model.
- ADP [Golgi apparatus] + ATP [cytosol] -> ADP [cytosol] + ATP [Golgi apparatus]. ADP/ATP Transporter, Golgi, no gene assigned. Closed in the default model.
- GD1b [cytosol] <-> GD1b [lysosome]. Transport of Gd1B, no gene assigned.
- PAP [lysosome] -> PAP [cytosol]. Adenosine 3', 5'-Bisphosphate Lysosome Transport, no gene assigned. Closed in the default model.
- ATP [cytosol] + H2O [cytosol] + Cholic acid-24glucuronide, CA-24G [cytosol] -> ADP [cytosol] + H+ [cytosol] + Pi [cytosol] + Cholic acid-24glucuronide, CA-24G [extracellular]. Glucuronidated bile acid excretion (CA-24G), encoded by ABCC2 or ABCC3 or ABCG2. PMID 10529008, 25210150. Closed in the default model.
- Cholic acid-24glucuronide, CA-24G [cytosol] -> Cholic acid-24glucuronide, CA-24G [endoplasmic reticulum]. Glucuronidated Compound Transport (CA-24G), no gene assigned. Closed in the default model.
- ATP [cytosol] + H2O [cytosol] + Chenodeoxycholic acid-24glucuronide, CDCA-24G [cytosol] -> ADP [cytosol] + H+ [cytosol] + Pi [cytosol] + Chenodeoxycholic acid-24glucuronide, CDCA-24G [extracellular]. Glucuronidated bile acid excretion (CDCA-24G), encoded by ABCC2 or ABCB11 or ABCC3 or ABCG2. PMID 10529008, 25210150. Closed in the default model.
- Chenodeoxycholic acid-24glucuronide, CDCA-24G [cytosol] -> Chenodeoxycholic acid-24glucuronide, CDCA-24G [endoplasmic reticulum]. Glucuronidated Compound Transport (CDCA-24G), no gene assigned. Closed in the default model.
- ATP [cytosol] + H2O [cytosol] + Chenodeoxycholic acid-3glucuronide, CDCA-3G [cytosol] -> ADP [cytosol] + H+ [cytosol] + Pi [cytosol] + Chenodeoxycholic acid-3glucuronide, CDCA-3G [extracellular]. Glucuronidated bile acid excretion (CDCA-3G), encoded by ABCC2 or ABCB11 or ABCC3 or ABCG2. PMID 10529008, 25210150. Closed in the default model.
- Chenodeoxycholic acid-3glucuronide, CDCA-3G [cytosol] -> Chenodeoxycholic acid-3glucuronide, CDCA-3G [endoplasmic reticulum]. Glucuronidated Compound Transport (CDCA-3G), no gene assigned. Closed in the default model.
- ATP [cytosol] + H2O [cytosol] + Deoxycholic acid-24glucuronide, CDA-24G [cytosol] -> ADP [cytosol] + H+ [cytosol] + Pi [cytosol] + Deoxycholic acid-24glucuronide, CDA-24G [extracellular]. Glucuronidated bile acid excretion (DCA-24g), encoded by ABCC2 or ABCB11 or ABCC3 or ABCG2. PMID 10529008, 25210150. Closed in the default model.
- Deoxycholic acid-24glucuronide, CDA-24G [cytosol] -> Deoxycholic acid-24glucuronide, CDA-24G [endoplasmic reticulum]. Glucuronidated Compound Transport (DCA-24g), no gene assigned. Closed in the default model.
- ATP [cytosol] + H2O [cytosol] + Deoxycholic acid-3glucuronide, CDA-3G [cytosol] -> ADP [cytosol] + H+ [cytosol] + Pi [cytosol] + Deoxycholic acid-3glucuronide, CDA-3G [extracellular]. Glucuronidated bile acid excretion (DCA-3G), encoded by ABCC2 or ABCB11 or ABCC3 or ABCG2. PMID 10529008, 25210150. Closed in the default model.
- Deoxycholic acid-3glucuronide, CDA-3G [cytosol] -> Deoxycholic acid-3glucuronide, CDA-3G [endoplasmic reticulum]. Glucuronidated Compound Transport (DCA-3G), no gene assigned. Closed in the default model.
- ATP [cytosol] + H2O [cytosol] + Hyocholic acid-24glucuronide, HCA-24G [cytosol] -> ADP [cytosol] + H+ [cytosol] + Pi [cytosol] + Hyocholic acid-24glucuronide, HCA-24G [extracellular]. Glucuronidated bile acid excretion (HCA-24G), encoded by ABCC2 or ABCB11 or ABCC3 or ABCG2. PMID 10529008, 25210150. Closed in the default model.
- Hyocholic acid-24glucuronide, HCA-24G [cytosol] -> Hyocholic acid-24glucuronide, HCA-24G [endoplasmic reticulum]. Glucuronidated Compound Transport (HCA-24G), no gene assigned. Closed in the default model.
- ATP [cytosol] + H2O [cytosol] + Hyocholic acid-6glucuronide, HCA-6G [cytosol] -> ADP [cytosol] + H+ [cytosol] + Pi [cytosol] + Hyocholic acid-6glucuronide, HCA-6G [extracellular]. Glucuronidated bile acid excretion (HCA-6G), encoded by ABCC2 or ABCB11 or ABCC3 or ABCG2. PMID 10529008, 25210150. Closed in the default model.
- Hyocholic acid-6glucuronide, HCA-6G [cytosol] -> Hyocholic acid-6glucuronide, HCA-6G [endoplasmic reticulum]. Glucuronidated Compound Transport (HCA-6G), no gene assigned. Closed in the default model.
- ATP [cytosol] + H2O [cytosol] + Hyodeoxycholic acid-24glucuronide, HDCA-24G [cytosol] -> ADP [cytosol] + H+ [cytosol] + Pi [cytosol] + Hyodeoxycholic acid-24glucuronide, HDCA-24G [extracellular]. Glucuronidated bile acid excretion (HDCA-24G), encoded by ABCC2 or ABCB11 or ABCC3 or ABCG2. PMID 10529008, 25210150. Closed in the default model.
- Hyodeoxycholic acid-24glucuronide, HDCA-24G [cytosol] -> Hyodeoxycholic acid-24glucuronide, HDCA-24G [endoplasmic reticulum]. Glucuronidated Compound Transport (HDCA-24G), no gene assigned. Closed in the default model.
- ATP [cytosol] + H2O [cytosol] + Hyodeoxycholic acid-6glucuronide, HDCA-6G [cytosol] -> ADP [cytosol] + H+ [cytosol] + Pi [cytosol] + Hyodeoxycholic acid-6glucuronide, HDCA-6G [extracellular]. Glucuronidated bile acid excretion (HDCA-6G), encoded by ABCC2 or ABCB11 or ABCC3 or ABCG2. PMID 10529008, 25210150. Closed in the default model.
- Hyodeoxycholic acid-6glucuronide, HDCA-6G [cytosol] -> Hyodeoxycholic acid-6glucuronide, HDCA-6G [endoplasmic reticulum]. Glucuronidated Compound Transport (HDCA-6G), no gene assigned. Closed in the default model.
- ATP [cytosol] + H2O [cytosol] + Lithocholic acid-24glucuronide, CDCA-24G [cytosol] -> ADP [cytosol] + H+ [cytosol] + Pi [cytosol] + Lithocholic acid-24glucuronide, CDCA-24G [extracellular]. Glucuronidated bile acid excretion (LCA-24G), encoded by ABCC2 or ABCB11 or ABCC3 or ABCG2. PMID 10529008, 25210150. Closed in the default model.
- Lithocholic acid-24glucuronide, CDCA-24G [cytosol] -> Lithocholic acid-24glucuronide, CDCA-24G [endoplasmic reticulum]. Glucuronidated Compound Transport (LCA-24G), no gene assigned. Closed in the default model.
- ATP [cytosol] + H2O [cytosol] + Lithocholic acid-3glucuronide, CDCA-3G [cytosol] -> ADP [cytosol] + H+ [cytosol] + Pi [cytosol] + Lithocholic acid-3glucuronide, CDCA-3G [extracellular]. Glucuronidated bile acid excretion (LCA-3G), encoded by ABCC2 or ABCB11 or ABCC3 or ABCG2. PMID 10529008, 25210150. Closed in the default model.
- Lithocholic acid-3glucuronide, CDCA-3G [cytosol] -> Lithocholic acid-3glucuronide, CDCA-3G [endoplasmic reticulum]. Glucuronidated Compound Transport (LCA-3G), no gene assigned. Closed in the default model.
- hyodeoxycholate [cytosol] -> hyodeoxycholate [endoplasmic reticulum]. Bile salt transport (hyodeoxycholic acid), no gene assigned. PMID 15975683. Closed in the default model.
- 1-alpha,25-dihydroxyvitamin D2 [mitochondria] -> 1-alpha,25-dihydroxyvitamin D2 [cytosol]. 1A25HVITD2tm, no gene assigned. Closed in the default model.
- 1-alpha,25-dihydroxyvitamin D2 [cytosol] -> 1-alpha,25-dihydroxyvitamin D2 [extracellular]. 1A25HVITD2t, no gene assigned. Closed in the default model.
- H+ [inner mitochondria] -> H+ [mitochondria]. Htmi, encoded by SLC25A14 or UCP1 or SLC25A27 or UCP3 or UCP2. Closed in the default model.
- biomass [cytosol] -> biomass [extracellular]. MAR10023, no gene assigned.
- acyl-CoA pool [cytosol] <-> acyl-CoA pool [peroxisome]. acyl-CoA pool transport (Cytosol to Peroxisome), no gene assigned.
- TAG-chylomicron pool [cytosol] -> TAG-chylomicron pool [extracellular]. TAG-chylomicron pool transport (Cytosol to Extracellular), no gene assigned. Closed in the default model.
- TAG-chylomicron pool [cytosol] -> TAG-chylomicron pool [lysosome]. TAG-chylomicron pool transport (Cytosol to Lysosome), no gene assigned. Closed in the default model.
- 1,2-diacylglycerol-LD-PC pool [cytosol] -> 1,2-diacylglycerol-LD-PC pool [Golgi apparatus]. 1,2-diacylglycerol-LD-PC pool transport(Cytosol to Golgi apparatus), no gene assigned. Closed in the default model.
- 1,2-diacylglycerol-LD-PC pool [cytosol] -> 1,2-diacylglycerol-LD-PC pool [nucleus]. 1,2-diacylglycerol-LD-PC pool transport(Cytosol to Nucleus), no gene assigned. Closed in the default model.
- 1,2-diacylglycerol-LD-PC pool [cytosol] -> 1,2-diacylglycerol-LD-PC pool [extracellular]. 1,2-diacylglycerol-LD-PC pool transport(Cytosol to Extracellular), no gene assigned. Closed in the default model.
- 1,2-diacylglycerol-LD-PI pool [cytosol] -> 1,2-diacylglycerol-LD-PI pool [nucleus]. 1,2-diacylglycerol-LD-PI pool transport(Cytosol to Extracellular), no gene assigned. Closed in the default model.
- CDP-diacylglycerol-CL pool [cytosol] <-> CDP-diacylglycerol-CL pool [mitochondria]. CDP-diacylglycerol-CL pool transport(Cytosol to Mitochondria), no gene assigned.
- fatty acid-chylomicron pool [cytosol] -> fatty acid-chylomicron pool [extracellular]. fatty acid-chylomicron pool transport(Cytosol to Extracellular), no gene assigned. Closed in the default model.
- fatty acid-VLDL pool [cytosol] -> fatty acid-VLDL pool [extracellular]. fatty acid-VLDL pool transport(Cytosol to Extracellular), no gene assigned. Closed in the default model.
- phosphatidate-LD-PI pool [cytosol] -> phosphatidate-LD-PI pool [mitochondria]. phosphatidate-LD-PI pool transport(Cytosol to Mitochondria), no gene assigned. Closed in the default model.
- phosphatidate-LD-PI pool [cytosol] <-> phosphatidate-LD-PI pool [endoplasmic reticulum]. phosphatidate-LD-PI pool transport(Cytosol to Endoplasmic reticulum), no gene assigned.
- [protein] [cytosol] <-> [protein] [endoplasmic reticulum]. protein transport (Cytosol to Endoplasmic reticulum), no gene assigned.
- N-formyl-L-glutamate [cytosol] -> N-formyl-L-glutamate [extracellular]. N-formyl-L-glutamate transport (Cytosol to Extracellular), no gene assigned. Closed in the default model.
- ATP [cytosol] + H2O [cytosol] + taurodehydrocholic acid [cytosol] -> ADP [cytosol] + H+ [cytosol] + Pi [cytosol] + taurodehydrocholic acid [extracellular]. MAR10100, encoded by ABCB11 or ABCC3. PMID 17404808, 19498215. Closed in the default model.
- ATP [cytosol] + H2O [cytosol] + taurohyocholic acid [cytosol] -> ADP [cytosol] + H+ [cytosol] + Pi [cytosol] + taurohyocholic acid [extracellular]. MAR10101, encoded by ABCB11 or ABCC3. PMID 17404808, 19498215. Closed in the default model.
- ATP [cytosol] + H2O [cytosol] + glycohyocholic acid [cytosol] -> ADP [cytosol] + H+ [cytosol] + Pi [cytosol] + glycohyocholic acid [extracellular]. MAR10102, encoded by ABCB11 or ABCC3. PMID 17404808, 19498215. Closed in the default model.
- ATP [cytosol] + H2O [cytosol] + glycodehydrocholic acid [cytosol] -> ADP [cytosol] + H+ [cytosol] + Pi [cytosol] + glycodehydrocholic acid [extracellular]. MAR10109, encoded by ABCB11 or ABCC3. PMID 17404808, 19498215. Closed in the default model.
- ATP [cytosol] + H2O [cytosol] + tauro-omega-muricholic acid [cytosol] -> ADP [cytosol] + H+ [cytosol] + Pi [cytosol] + tauro-omega-muricholic acid [extracellular]. MAR10117, encoded by ABCB11 or ABCC3. PMID 17404808, 19498215. Closed in the default model.
- ATP [cytosol] + H2O [cytosol] + glycohyodeoxycholic acid [cytosol] -> ADP [cytosol] + H+ [cytosol] + Pi [cytosol] + glycohyodeoxycholic acid [extracellular]. MAR10126, encoded by ABCB11 or ABCC3. PMID 17404808, 19498215. Closed in the default model.
- activation-ppara [nucleus] -> activation-ppara [cytosol]. MAR00025, encoded by ME1 or TRIB3 or SULT2A1 or HMGCS1 or G0S2 or SLC27A1 or GLIPR1 or RGL1 or TNFRSF21 or TIAM2 or PLIN2 or NPAS2 or TXNRD1. PMID 12505311, 14999402, 19710929, 17604218, 16476485, 18288277, 16503871, 10529898, 11330046. Closed in the default model.
- activation-ppara [cytosol] -> activation-ppara [nucleus]. MAR00030, encoded by PDK4 or ABCB4 or FAS or SREBF1 or SCD or PLTP or SULT2A1 or CBX1 or CPT1A or APOA5 or EHHADH or ACADM or APOA1 or SLC27A1 or HMGCS2 or FADS2 or CD36 or MTTP or PLIN2 or FADS1 or ACSL1 or UGT2B4 or CPT2 or APOA2 or ACOX1 or FABP1 or ABCA1 or PLIN1 or PEX11A or SLC27A4 or GPD1 or ANGPTL4 or FASN or LPL or CIDEA or PNPLA2 or DGAT1 or PDIA2 or CYP4A11 or ACACA. PMID 12505311, 14999402, 19710929, 17604218, 16476485, 18288277, 16503871, 10529898, 11330046. Closed in the default model.
- 7alpha,12alpha-dihydroxycholest-4-en-3-one [endoplasmic reticulum] + ATP [endoplasmic reticulum] + H2O [endoplasmic reticulum] -> 7alpha,12alpha-dihydroxycholest-4-en-3-one [cytosol] + ADP [endoplasmic reticulum] + H+ [endoplasmic reticulum] + Pi [endoplasmic reticulum]. MAR01592, no gene assigned. PMID 12543708. Closed in the default model.
- 7alpha,12alpha-dihydroxycholest-4-en-3-one [cytosol] -> 7alpha,12alpha-dihydroxycholest-4-en-3-one [endoplasmic reticulum]. MAR01593, no gene assigned. PMID 12543708. Closed in the default model.
- 7alpha,12alpha-dihydroxycholest-4-en-3-one [cytosol] + ATP [cytosol] + H2O [cytosol] -> ADP [cytosol] + H+ [cytosol] + Pi [cytosol] + 7alpha,12alpha-dihydroxycholest-4-en-3-one [extracellular]. Transport of 7Alpha, 12Alpha-Dihydroxycholest-4-En-3-One, Active Transport, encoded by ABCB11 or ABCC3 or ABCC11. PMID 19498215. Closed in the default model.
- guanidine [cytosol] -> guanidine [extracellular]. MAR09581, encoded by SLC22A3 or SLC22A1. Closed in the default model.
- guanidine [extracellular] + H+ [extracellular] -> guanidine [cytosol] + H+ [cytosol]. MAR09582, encoded by SLC47A1 or SLC47A2. Closed in the default model.
- metformin [cytosol] -> metformin [extracellular]. MAR09583, encoded by SLC22A2 or SLC22A1. Closed in the default model.
- H+ [extracellular] + metformin [extracellular] -> H+ [cytosol] + metformin [cytosol]. MAR09584, encoded by SLC47A1 or SLC47A2. Closed in the default model.
- cholesterol [cytosol] <-> cholesterol [extracellular]. MAR00018, encoded by NPC1L1.
- cholesterol-ester pool [extracellular] -> cholesterol-ester pool [lysosome]. MAR00019, encoded by SCARB1.
- cholesterol-ester pool [lysosome] -> cholesterol-ester pool [endoplasmic reticulum]. MAR03597, no gene assigned. Closed in the default model.
- cholesterol-ester pool [cytosol] <-> cholesterol-ester pool [endoplasmic reticulum]. MAR00020, no gene assigned.
- glycerol [cytosol] -> glycerol [extracellular]. MAR00444, encoded by AQP7 or AQP3 or AQP7B. PMID 9124577. Closed in the default model.
- glycerol [extracellular] + H2O [extracellular] <-> glycerol [cytosol] + H2O [cytosol]. Water And Glycerol Transport by Aqp, encoded by AQP9 or AQP10 or AQP7 or AQP3.
- glycerol [cytosol] <-> glycerol [mitochondria]. MAR00446, no gene assigned. PMID 9124577.
- ATP [cytosol] + H2O [cytosol] + PE-LD pool [cytosol] -> ADP [cytosol] + H+ [cytosol] + PE-LD pool [extracellular] + Pi [cytosol]. MAR00469, no gene assigned. PMID 12663868, 16622704, 17404808. Closed in the default model.
- ATP [cytosol] + H2O [cytosol] + PE-LD pool [extracellular] -> ADP [cytosol] + H+ [cytosol] + PE-LD pool [cytosol] + Pi [cytosol]. Phosphatidylethanolamine Flippase (EC 3.6.3.1), encoded by ABCB4 or ATP8A1 or ATP10A. PMID 10198212, 10856717, 11353404. Closed in the default model.
- PE-LD pool [cytosol] <-> PE-LD pool [mitochondria]. MAR08528, no gene assigned.
- PE-LD pool [cytosol] -> PE-LD pool [endoplasmic reticulum]. MAR00464, no gene assigned. Closed in the default model.
- ATP [cytosol] + H2O [cytosol] + PE-LD pool [cytosol] -> ADP [cytosol] + H+ [cytosol] + PE-LD pool [mitochondria] + Pi [cytosol]. Phosphatidylethanolamine Flippase (EC 3.6.3.1), encoded by ATP8A1 or ATP10A. PMID 10198212, 10856717, 11353404.
- PE-LD pool [extracellular] -> PE-LD pool [cytosol]. Phosphatidylethanolamine Transport (EC 2.3.1.12), no gene assigned. PMID 11591435, 12814641, 15599942, 1679347, 7487879, 8188243. Closed in the default model.
- ATP [endoplasmic reticulum] + cholesterol [endoplasmic reticulum] + H2O [endoplasmic reticulum] -> ADP [endoplasmic reticulum] + cholesterol [cytosol] + H+ [endoplasmic reticulum] + Pi [endoplasmic reticulum]. MAR01910, no gene assigned. PMID 15209530. Closed in the default model.
- ATP [cytosol] + cholesterol [cytosol] + H2O [cytosol] -> ADP [cytosol] + cholesterol [extracellular] + H+ [cytosol] + Pi [cytosol]. MAR01911, encoded by (ABCG5 and ABCG8) or ABCA1 or ABCG1. PMID 12663868, 16622704, 17404808. Closed in the default model.
- cholesterol + PAPS -> cholesterol-sulfate + H+ + PAP in the cytosol. MAR01919 (EC 2.8.2.2), encoded by SULT2B1 or SULT1A3.
- cholesterol-sulfate [cytosol] -> cholesterol-sulfate [endoplasmic reticulum]. MAR07949, no gene assigned. Closed in the default model.
- cholesterol-sulfate [cytosol] -> cholesterol-sulfate [extracellular]. Transport of Cholesterol Sulfate, Extracellular Space, within Lipoproteins, no gene assigned. PMID 10998465.
- cholesterol [cytosol] -> cholesterol [mitochondria]. MAR01915, no gene assigned. Closed in the default model.
- cholesterol [lysosome] <-> cholesterol [mitochondria]. MAR05046, encoded by STARD3.
- cholesterol [endoplasmic reticulum] <-> cholesterol [mitochondria]. Cholesterol Intracellular Transport, no gene assigned. PMID 12370263, 12770731.
- cholesterol [cytosol] -> cholesterol [lysosome]. MAR01917, encoded by HDLBP or NPC1. Closed in the default model.
- cholesterol [lysosome] -> cholesterol [endoplasmic reticulum]. MAR05045, no gene assigned. Closed in the default model.
- cholesterol [cytosol] <-> cholesterol [endoplasmic reticulum]. MAR01530, no gene assigned.
- ATP [endoplasmic reticulum] + cholesterol [endoplasmic reticulum] + H2O [endoplasmic reticulum] -> ADP [endoplasmic reticulum] + cholesterol [extracellular] + H+ [endoplasmic reticulum] + Pi [endoplasmic reticulum]. ATP-Binding Cassette (ABC) Tcdb:3.A.1.204.5, encoded by ABCG5 and ABCG8. PMID 15209530. Closed in the default model.
- cholesterol [cytosol] -> cholesterol [Golgi apparatus]. MAR01916, encoded by HDLBP or NPC1. Closed in the default model.
- ATP [cytosol] + cholesterol [Golgi apparatus] + H2O [cytosol] -> ADP [cytosol] + cholesterol [cytosol] + H+ [cytosol] + Pi [cytosol]. MAR08661, encoded by ABCA1. Closed in the default model.
- fructose [cytosol] <-> fructose [extracellular]. MAR04321, encoded by SLC2A9 or SLC2A11 or SLC2A8 or SLC2A5 or SLC2A2 or SLC2A7. PMID 12750891.

Subsystem: Transport reactions